Cardiolipin Biosynthesis CL(18:1(9Z)/20:4(5Z,8Z,11Z,14Z)/22:5(4Z,7Z,10Z,13Z,16Z)/18:1(9Z)) (SMP0029149, PW030026)

Organism: Homo sapiens
Category: Metabolic

Summary
Cardiolipin (CL) is an important component of the inner mitochondrial membrane where it constitutes about 20% of the total lipid composition. It is essential for the optimal function of numerous enzymes that are involved in mitochondrial energy metabolism. (Wikipedia) Cardiolipin biosynthesis occurs mainly in the mitochondria, but there also exists an alternative synthesis route for CDP-diacylglycerol that takes place in the endoplasmic reticulum. This second route may supplement this pathway. All membrane-localized enzymes are coloured dark green in the image. First, dihydroxyacetone phosphate (or glycerone phosphate) from glycolysis is used by the cytosolic enzyme glycerol-3-phosphate dehydrogenase [NAD(+)] to synthesize sn-glycerol 3-phosphate. Second, the mitochondrial outer membrane enzyme glycerol-3-phosphate acyltransferase esterifies an acyl-group to the sn-1 position of sn-glycerol 3-phosphate to form 1-acyl-sn-glycerol 3-phosphate (lysophosphatidic acid or LPA). Third, the enzyme 1-acyl-sn-glycerol-3-phosphate acyltransferase converts LPA into phosphatidic acid (PA or 1,2-diacyl-sn-glycerol 3-phosphate) by esterifying an acyl-group to the sn-2 position of the glycerol backbone. PA is then transferred to the inner mitochondrial membrane to continue cardiolipin synthesis. Fourth, magnesium-dependent phosphatidate cytidylyltransferase catalyzes the conversion of PA into CDP-diacylglycerol. Fifth, CDP-diacylglycerol--glycerol-3-phosphate 3-phosphatidyltransferase synthesizes phosphatidylglycerophosphate (PGP). Sixth, phosphatidylglycerophosphatase and protein-tyrosine phosphatase dephosphorylates PGP to form phosphatidylglycerol (PG). Last, cardiolipin synthase catalyzes the synthesis of cardiolipin by transferring a phosphatidyl group from a second CDP-diacylglycerol to PG. It requires a divalent metal cation cofactor.

Reactions and transport
1. NADH + Dihydroxyacetone phosphate + Hydrogen Ion => NAD + Glycerol 3-phosphate; catalyst: Glycerol-3-phosphate dehydrogenase [NAD(+)], cytoplasmic (GPD1)
2. Oleoyl-CoA + Glycerol 3-phosphate => Coenzyme A + LPA(18:1(9Z)/0:0); catalyst: Glycerol-3-phosphate acyltransferase 1, mitochondrial (GPAM)
3. LPA(18:1(9Z)/0:0) + Arachidonyl-CoA => PA(18:1(9Z)/20:4(5Z,8Z,11Z,14Z)) + Coenzyme A; catalyst: 1-acyl-sn-glycerol-3-phosphate acyltransferase epsilon (AGPAT5)
4. PA(18:1(9Z)/20:4(5Z,8Z,11Z,14Z)) + Cytidine triphosphate => CDP-DG(18:1(9Z)/20:4(5Z,8Z,11Z,14Z)) + Pyrophosphate; catalyst: Phosphatidate cytidylyltransferase 2 (CDS2); EC 2.7.7.41
5. CDP-DG(18:1(9Z)/20:4(5Z,8Z,11Z,14Z)) + Glycerol 3-phosphate => Cytidine monophosphate + PGP(18:1(9Z)/20:4(5Z,8Z,11Z,14Z)); catalyst: CDP-diacylglycerol--glycerol-3-phosphate 3-phosphatidyltransferase, mitochondrial (PGS1); EC 2.7.8.5
6. Water + PGP(18:1(9Z)/20:4(5Z,8Z,11Z,14Z)) => Phosphate + PG(18:1(9Z)/20:4(5Z,8Z,11Z,14Z)); catalyst: Phosphatidylglycerophosphatase and protein-tyrosine phosphatase 1 (PTPMT1)
7. CDP-DG(22:5(4Z,7Z,10Z,13Z,16Z)/18:1(9Z)) + PG(18:1(9Z)/20:4(5Z,8Z,11Z,14Z)) => Cytidine monophosphate + CL(18:1(9Z)/20:4(5Z,8Z,11Z,14Z)/22:5(4Z,7Z,10Z,13Z,16Z)/18:1(9Z)); catalyst: Cardiolipin synthase (CRLS1)

Linked pathways
Glycolysis via Dihydroxyacetone phosphate

Proteins
Phosphatidate cytidylyltransferase 2 (CDS2, O95674); Cardiolipin synthase (CRLS1, Q9UJA2); CDP-diacylglycerol--glycerol-3-phosphate 3-phosphatidyltransferase, mitochondrial (PGS1, Q32NB8); Glycerol-3-phosphate acyltransferase 1, mitochondrial (GPAM, Q9HCL2); Glycerol-3-phosphate dehydrogenase [NAD(+)], cytoplasmic (GPD1, P21695); Phosphatidylglycerophosphatase and protein-tyrosine phosphatase 1 (PTPMT1, Q8WUK0); 1-acyl-sn-glycerol-3-phosphate acyltransferase epsilon (AGPAT5, Q9NUQ2)

Metabolites
Arachidonyl-CoA; CDP-DG(18:1(9Z)/20:4(5Z,8Z,11Z,14Z)); CDP-DG(22:5(4Z,7Z,10Z,13Z,16Z)/18:1(9Z)); CL(18:1(9Z)/20:4(5Z,8Z,11Z,14Z)/22:5(4Z,7Z,10Z,13Z,16Z)/18:1(9Z)); Coenzyme A; Cytidine monophosphate; Cytidine triphosphate; Dihydroxyacetone phosphate; Glycerol 3-phosphate; Hydrogen Ion; LPA(18:1(9Z)/0:0); NAD; NADH; Oleoyl-CoA; PA(18:1(9Z)/20:4(5Z,8Z,11Z,14Z)); PG(18:1(9Z)/20:4(5Z,8Z,11Z,14Z)); PGP(18:1(9Z)/20:4(5Z,8Z,11Z,14Z)); Phosphate; Pyrophosphate; Water

References
PMID 16678169, PMID 21173190, PMID 22409430, PMID 18238778, PMID 16460752, PMID 24549054, PMID 7772607, PMID 14702039, PMID 17974005